Pentose phosphate pathway in Treponema succinifaciens DSM 2489
Subsystem of EMBL GEMs Treponema succinifaciens DSM 2489, a genome-scale metabolic model of Treponema succinifaciens DSM 2489. It holds 8 reactions and 6 genes.
The model file names no subsystems; reactions are grouped by the subsystem or pathway that their identifiers have in BiGG, VMH, KEGG or MetaCyc, so a group may be only a fragment of its pathway.

1. 2-dehydro-3-deoxy-phosphogluconate aldolase (EDA), EC 4.1.2.55
   2-Dehydro-3-deoxy-D-gluconate 6-phosphate → Glyceraldehyde 3-phosphate + Pyruvate  (cytosol)
   Genes: eda

2. Transketolase (TKT1), EC 2.2.1.1
   Alpha-D-Ribose 5-phosphate + D-Xylulose 5-phosphate ⇌ Glyceraldehyde 3-phosphate + Sedoheptulose 7-phosphate  (cytosol)
   Genes: tkt

3. Transketolase (TKT2), EC 2.2.1.1
   D-Erythrose 4-phosphate + D-Xylulose 5-phosphate ⇌ D-Fructose 6-phosphate + Glyceraldehyde 3-phosphate  (cytosol)
   Genes: tkt

4. Phosphofructokinase (s7p) (PFK_3), EC 2.7.1.11
   ATP + Sedoheptulose 7-phosphate → ADP + H+ + Sedoheptulose 1,7-bisphosphate  (cytosol)
   Genes: TRESU_RS01740

5. Sedoheptulose-bisphosphatase (SBP), EC 3.1.3.37
   H2O + Sedoheptulose 1,7-bisphosphate → Phosphate + Sedoheptulose 7-phosphate  (cytosol)

6. Glucose 6 phosphate isomerase (G6PI), EC 5.3.1.9
   D-Glucose 6-phosphate ⇌ Beta D glucose 6 phosphate  (cytosol)
   Genes: TRESU_RS04990

7. Ribose-5-phosphate isomerase (RPI), EC 5.3.1.6
   Alpha-D-Ribose 5-phosphate ⇌ D-Ribulose 5-phosphate  (cytosol)
   Genes: rpiA

8. Ribulose 5-phosphate 3-epimerase (RPE), EC 5.1.3.1
   D-Ribulose 5-phosphate ⇌ D-Xylulose 5-phosphate  (cytosol)
   Genes: rpe

Genes: eda, TRESU_RS04990, TRESU_RS01740, rpe, rpiA, tkt